Nicotinate and nicotinamide metabolism in Homo sapiens
Subsystem of blankName (saracardoso/Metabolic_Models), a genome-scale metabolic model of Homo sapiens. It holds 32 reactions and 48 genes.

reaction | equation | compartment | EC | gene rule | PMID
MAR00712 | isocitrate + NADP+ -> AKG + CO2 + NADPH | peroxisome | 1.1.1.42 | IDH1 or IDH2 | 15173171, 10521434
MAR03992 | 2 ferricytochrome B5 + NADH <-> 2 ferrocytochrome B5 + H+ + NAD+ | cytosol | 1.6.2.2 | CYB5R4 or CYB5R3 or CYB5R1 or CYB5R2 or CYB5R5 | 2500149, 6841358, 7294831, 8143727
MAR04228 | 3-hydroxyanthranilate + O2 -> 2-amino-3-carboxymuconate semialdehyde + H+ | cytosol | 1.13.11.6 | HAAO | 12007609
MAR04263 | H2O + NAD+ -> AMP + 2 H+ + nicotinamide D-ribonucleotide | cytosol | 3.6.1.22 | NUDT12 | - Closed in the default model.
MAR04259 | H2O + nicotinamide D-ribonucleotide -> H+ + NH3 + nicotinate ribonucleotide | cytosol | 3.5.1.42 | - | 7021549 Closed in the default model.
MAR04252 | H2O + nicotinate ribonucleotide -> nicotinate D-ribonucleoside + Pi | cytosol | 3.1.3.5 | ACP3 or NT5C2 or NT5C1A or NT5C3A or NT5C or NT5E or NT5C3B or RBAK or NT5C1B or NT5M or NT5C1B-RDH14 | 11690631, 17405878, 6284244, 7999131
MAR04253 | ATP + nicotinate D-ribonucleoside -> ADP + H+ + nicotinate ribonucleotide | cytosol | - | NMRK2 or NMRK1 | -
MAR04254 | H+ + nicotinate + PRPP <-> nicotinate ribonucleotide + PPi | cytosol | 2.4.2.11 | NAPRT | 17604275
MAR04257 | ATP + H+ + nicotinate ribonucleotide <-> deamido-NAD + PPi | cytosol | 2.7.7.1, 2.7.7.18 | NMNAT2 or NMNAT3 or NMNAT1 | -
MAR04255 | deamido-NAD + H2O -> AMP + 2 H+ + nicotinate ribonucleotide | cytosol | 3.6.1.22, 3.6.1.9 | NUDT12 or ENPP3 or ENPP1 | 11579996, 11946484 Closed in the default model.
MAR04260 | ATP + deamido-NAD + glutamine + H2O -> AMP + glutamate + H+ + NAD+ + PPi | cytosol | 6.3.5.1 | NADSYN1 | 11947665, 12547821, 2107886
MAR04261 | ATP + deamido-NAD + NH3 -> AMP + NAD+ + PPi | cytosol | 6.3.5.1 | NADSYN1 | -
MAR04662 | nicotinate D-ribonucleoside + Pi -> H+ + nicotinate + ribose-1-phosphate | cytosol | 2.4.2.1 | PNP | 2301, 37803
MAR08791 | H+ + nicotinamide + ribose-1-phosphate <-> nicotinamide ribonucleoside + Pi | cytosol | 2.4.2.1 | PNP | -
MAR04265 | ATP + nicotinamide ribonucleoside -> ADP + H+ + nicotinamide D-ribonucleotide | cytosol | 2.7.1.22 | NMRK2 or NMRK1 | -
MAR04262 | nicotinamide D-ribonucleotide + PPi <-> H+ + nicotinamide + PRPP | cytosol | 2.4.2.12 | NAMPT | 12555668, 1443581, 14612543, 4344987, 6176238
MAR07676 | nicotinamide + SAM -> 1-methylnicotinamide + SAH | cytosol | 2.1.1.1 | NNMT | -
MAR04251 | 2 H+ + PRPP + quinolinate -> CO2 + nicotinate ribonucleotide + PPi | cytosol | 2.4.2.19 | QPRT | 17868694 Closed in the default model.
MAR04264 | H2O + nicotinamide D-ribonucleotide -> nicotinamide ribonucleoside + Pi | cytosol | 3.1.3.5 | ACP3 or NT5C2 or NT5C1A or NT5C3A or NT5C or NT5E or NT5C3B or NT5C1B or NT5M or NT5C1B-RDH14 | - Closed in the default model.
Nicotinamide-Nucleotide Adenylyltransferase | ATP + H+ + nicotinamide D-ribonucleotide -> NAD+ + PPi | cytosol | 2.7.4.6 | NMNAT2 or NMNAT3 | - Closed in the default model.
MAR04267 | ATP + H+ + nicotinamide D-ribonucleotide -> NAD+ + PPi | mitochondria | 2.7.7.1 | NMNAT2 or NMNAT3 or NMNAT1 | - Closed in the default model.
MAR04269 | ATP + NAD+ -> ADP + H+ + NADP+ | cytosol | 2.7.1.23 | NADK or NADK2 | 11594753
MAR04270 | H2O + NADP+ -> NAD+ + Pi | cytosol | 3.1.3.2 | ACP3 or ACP5 or ACP4 or ACP1 or PXYLP1 or ACP6 or ACP7 | - Closed in the default model.
MAR04276 | ATP + H+ + nicotinate ribonucleotide <-> deamido-NAD + PPi | nucleus | 2.7.7.1 | NMNAT1 | -
MAR04278 | ATP + deamido-NAD + NH3 -> AMP + NAD+ + PPi | nucleus | 6.3.5.1 | NADSYN1 | -
MAR07142 | H2O + NAD+ -> ADP-ribose + H+ + nicotinamide | extracellular | 3.2.2.5 | CD38 or BST1 | - Closed in the default model.
MAR07143 | H2O + NAD+ -> ADP-ribose + H+ + nicotinamide | cytosol | 3.2.2.5 | CD38 or BST1 | - Closed in the default model.
MAR07623 | [protein]-L-arginine + NAD+ -> [protein]-omega-N-(ADP-D-ribosyl)-L-arginine + H+ + nicotinamide | cytosol | 2.4.2.31 | SIRT6 or ART4 or ART1 or ART3 or ART5 | -
MAR07625 | [protein]-L-arginine + H2O + NAD+ -> [protein] + H+ + N(omega)-(ADP-D-ribosyl)-L-arginine + nicotinamide | cytosol | 2.4.2.31 | SIRT6 or ART4 or ART1 or ART3 or ART5 | -
MAR07627 | H2O + NADP+ -> ADP-ribose-2-phosphate + H+ + nicotinamide | cytosol | 3.2.2.5 | CD38 or BST1 | - Closed in the default model.
MAR08788 | H2O + NADP+ -> ADP-ribose-2-phosphate + H+ + nicotinamide | extracellular | 3.2.2.5 | CD38 or BST1 | -
MAR08790 | ATP + H+ + nicotinamide D-ribonucleotide -> NAD+ + PPi | nucleus | 2.7.7.1 | NMNAT1 | -